One subsystem of 1333651.0 (lanl/friendlyNets), a genome-scale metabolic model of Bifidobacterium moukalabense: 6 reactions and 5 genes.
The model file names no subsystems; reactions are grouped by the subsystem or pathway that their identifiers have in BiGG, VMH, KEGG or MetaCyc, so a group may be only a fragment of its pathway.

1. ATP:pyridoxal 5'-phosphotransferase, EC 2.7.1.35
   Pyridoxal + ATP => Pyridoxal phosphate + ADP + H+  (cytosol)
   Genes: WP_034877331.1

2. O-Phospho-4-hydroxy-L-threonine phospho-lyase (adding water), EC 4.2.3.1
   4-(Phosphonooxy)-threonine + H2O => 4-Hydroxy-L-threonine + Phosphate  (cytosol)
   Genes: WP_137656027.1

3. ATP:pyridoxine 5'-phosphotransferase, EC 2.7.1.-, 2.7.1.35
   Pyridoxol + ATP => Pyridoxine phosphate + ADP + H+  (cytosol)
   Genes: WP_034877331.1

4. ATP:pyridoxal 5'-phosphotransferase, EC 2.7.1.35
   PM + ATP => Pyridoxamine phosphate + ADP + H+  (cytosol)
   Genes: WP_034877331.1

5. Pyridoxal 5-phosphate synthase
   L-Glutamine + Glyceraldehyde3-phosphate + D-Ribulose5-phosphate => 3 H2O + Phosphate + Pyridoxal phosphate + L-Glutamate + H+  (cytosol)
   Genes: WP_137656343.1 or WP_137656342.1

6. O-Phospho-4-hydroxy-L-threonine:2-oxoglutarate aminotransferase, EC 2.6.1.52
   2-Oxoglutarate + 4-(Phosphonooxy)-threonine <=> 2-Oxo-3-hydroxy-4-phosphobutanoate + L-Glutamate  (cytosol)
   Genes: WP_137655718.1

Genes: WP_034877331.1, WP_137656027.1, WP_137656343.1, WP_137656342.1, WP_137655718.1

Subsystem: Vitamin B6 metabolism